One subsystem of SRR9206496.asm1 (Gibbons-Lab/2021_microbiome_course_data), a genome-scale metabolic model of an organism or community that the file does not name: 125 reactions and 62 genes.
The model file names no subsystems; reactions are grouped by the subsystem or pathway that their identifiers have in BiGG, VMH, KEGG or MetaCyc, so a group may be only a fragment of its pathway.

1. 2',3'-cyclic-nucleotide phosphodiesterase (UMP) (periplasm), EC 3.1.4.16
   2',3'-Cyclic UMP + H2O => 3 UMP + H+  (periplasm)
   Genes: k141_120_13

2. 3'-nucleotidase (UMP) (periplasm), EC 3.1.3.6
   3 UMP + H2O => Phosphate + Uridine  (periplasm)
   Genes: k141_120_13

3. 2',3'-cyclic-nucleotide phosphodiesterase (CMP) (periplasm), EC 3.1.4.16
   2',3'-Cyclic CMP + H2O => 3 CMP + H+  (periplasm)
   Genes: k141_120_13

4. 3'-nucleotidase (CMP) (periplasm), EC 3.1.3.6
   3 CMP + H2O => Cytidine + Phosphate  (periplasm)
   Genes: k141_120_13

5. 2',3'-cyclic-nucleotide phosphodiesterase (AMP) (periplasm), EC 3.1.4.16
   2',3'-Cyclic AMP + H2O => 3 AMP + H+  (periplasm)
   Genes: k141_120_13

6. 3'-nucleotidase (AMP) (periplasm), EC 3.1.3.6
   3 AMP + H2O => Adenosine + Phosphate  (periplasm)
   Genes: k141_120_13

7. 2',3'-cyclic-nucleotide phosphodiesterase (GMP) (periplasm), EC 3.1.4.16
   2',3'-Cyclic GMP + H2O => Guanosine 3 phosphate + H+  (periplasm)
   Genes: k141_120_13

8. 3'-nucleotidase (GMP) (periplasm), EC 3.1.3.6
   Guanosine 3 phosphate + H2O => Guanosine + Phosphate  (periplasm)
   Genes: k141_120_13

9. Adenylate kinase, EC 2.7.4.3
   AMP + ATP <=> 2 ADP  (cytosol)
   Genes: k141_94_64

10. Adentylate kinase (GTP), EC 2.7.4.10, 2.7.4.4
   AMP + GTP <=> ADP + GDP  (cytosol)
   Genes: k141_94_64

11. Adenylate cyclase, EC 4.6.1.1
   ATP => CAMP + Diphosphate  (cytosol)

12. 3',5'-cyclic-nucleotide phosphodiesterase, EC 3.1.4.17, 3.1.4.53
   CAMP + H2O => AMP + H+  (cytosol)
   Genes: k141_34_131

13. AMP nucleosidase, EC 3.2.2.4
   AMP + H2O => Adenine + Alpha-D-Ribose 5-phosphate  (cytosol)
   Genes: k141_48_218

14. Adenine phosphoribosyltransferase, EC 2.4.2.7, 2.4.2.8
   Adenine + 5-Phospho-alpha-D-ribose 1-diphosphate => AMP + Diphosphate  (cytosol)
   Genes: k141_144_158 or k141_18_25 or k141_31_10 or k141_94_65

15. Purine-nucleoside phosphorylase (Adenosine), EC 2.4.2.1
   Adenosine + Phosphate <=> Adenine + Alpha-D-Ribose 1-phosphate  (cytosol)
   Genes: k141_118_10 or k141_128_24

16. Purine-nucleoside phosphorylase (Deoxyadenosine), EC 2.4.2.1
   Deoxyadenosine + Phosphate <=> 2-Deoxy-D-ribose 1-phosphate + Adenine  (cytosol)
   Genes: k141_118_10 or k141_128_24

17. Deoxyuridine phosphorylase, EC 2.4.2.1, 2.4.2.2, 2.4.2.3, 2.4.2.4
   Deoxyuridine + Phosphate <=> 2-Deoxy-D-ribose 1-phosphate + Uracil  (cytosol)
   Genes: k141_118_10 or k141_128_24

18. Purine-nucleoside phosphorylase (Deoxyguanosine), EC 2.4.2.1, 2.4.2.4
   Deoxyguanosine + Phosphate <=> 2-Deoxy-D-ribose 1-phosphate + Guanine  (cytosol)
   Genes: k141_118_10 or k141_128_24

19. Purine-nucleoside phosphorylase (Deoxyinosine), EC 2.4.2.1, 2.4.2.4
   Deoxyinosine + Phosphate <=> 2-Deoxy-D-ribose 1-phosphate + Hypoxanthine  (cytosol)
   Genes: k141_118_10 or k141_128_24

20. Thymidine phosphorylase, EC 2.4.2.2, 2.4.2.4
   Phosphate + Thymidine <=> 2-Deoxy-D-ribose 1-phosphate + Thymine  (cytosol)
   Genes: k141_118_10

21. Hypoxanthine phosphoribosyltransferase (Hypoxanthine), EC 2.4.2.8
   Hypoxanthine + 5-Phospho-alpha-D-ribose 1-diphosphate => IMP + Diphosphate  (cytosol)
   Genes: k141_94_65

22. 5'-nucleotidase (IMP), EC 3.1.3.5, 3.1.3.99
   H2O + IMP => Inosine + Phosphate  (cytosol)
   Genes: k141_103_111

23. Purine-nucleoside phosphorylase (Inosine), EC 2.4.2.1, 2.4.2.15
   Inosine + Phosphate <=> Hypoxanthine + Alpha-D-Ribose 1-phosphate  (cytosol)
   Genes: k141_118_10 or k141_128_24

24. Purine-nucleoside phosphorylase (Guanosine), EC 2.4.2.1, 2.4.2.15
   Guanosine + Phosphate <=> Guanine + Alpha-D-Ribose 1-phosphate  (cytosol)
   Genes: k141_118_10 or k141_128_24

25. Guanine deaminase, EC 3.5.4.3
   Guanine + H2O + H+ => Ammonium + Xanthine  (cytosol)
   Genes: k141_35_38

26. Purine-nucleoside phosphorylase (Xanthosine), EC 2.4.2.-, 2.4.2.1
   Phosphate + Xanthosine <=> Alpha-D-Ribose 1-phosphate + Xanthine  (cytosol)
   Genes: k141_118_10

27. Xanthine phosphoribosyltransferase, EC 2.4.2.22, 2.4.2.8
   5-Phospho-alpha-D-ribose 1-diphosphate + Xanthine => Diphosphate + Xanthosine 5'-phosphate  (cytosol)
   Genes: k141_31_10 or k141_94_65

28. 5'-nucleotidase (XMP), EC 3.1.3.5
   H2O + Xanthosine 5'-phosphate => Phosphate + Xanthosine  (cytosol)
   Genes: k141_103_111 or k141_120_13 or k141_29_39

29. Guanine phosphoribosyltransferase, EC 2.4.2.22, 2.4.2.7, 2.4.2.8
   Guanine + 5-Phospho-alpha-D-ribose 1-diphosphate => GMP + Diphosphate  (cytosol)
   Genes: k141_144_158 or k141_18_25 or k141_94_65

30. Guanylate kinase (GMP:ATP), EC 2.7.4.8
   ATP + GMP <=> ADP + GDP  (cytosol)
   Genes: k141_159_126

31. 5'-nucleotidase (GMP), EC 3.1.3.5
   GMP + H2O => Guanosine + Phosphate  (cytosol)
   Genes: k141_103_111 or k141_120_13 or k141_29_39

32. Dihydrouracil dehydrogenase (NAD), EC 1.3.1.1
   5,6-dihydrouracil + NAD+ <=> H+ + NADH + Uracil  (cytosol)
   Genes: k141_94_140

33. Uracil phosphoribosyltransferase, EC 2.4.2.9
   5-Phospho-alpha-D-ribose 1-diphosphate + Uracil => Diphosphate + UMP  (cytosol)
   Genes: k141_121_32

34. 5'-nucleotidase (UMP), EC 3.1.3.5
   H2O + UMP => Phosphate + Uridine  (cytosol)
   Genes: k141_103_111 or k141_29_39

35. Uridine kinase  ATPUridine, EC 2.7.1.213, 2.7.1.48
   ATP + Uridine => ADP + H+ + UMP  (cytosol)
   Genes: k141_126_80 or k141_37_12

36. UMP kinase, EC 2.7.4.14, 2.7.4.22, 2.7.4.4
   ATP + UMP <=> ADP + UDP  (cytosol)
   Genes: k141_159_227 or k141_47_117 or k141_94_142 or (k141_159_227 and k141_47_117)

37. Uridine kinase (GTP:Uridine), EC 2.7.1.48
   GTP + Uridine => GDP + H+ + UMP  (cytosol)
   Genes: k141_126_80 or k141_37_12

38. Ap4A synthetase, EC 2.7.7
   2 ATP + H+ => P1,P4-Bis(5'-adenosyl) tetraphosphate + Diphosphate  (cytosol)
   Genes: k141_159_287 or k141_32_47

39. Ap4A hydrolase, EC 3.6.1.41
   P1,P4-Bis(5'-adenosyl) tetraphosphate + H2O => 2 ADP + 2 H+  (cytosol)

40. ATP amine hydrolysis (spontaneous), EC 3.5.4.17, 3.5.4.18
   ATP + H2O + H+ => ITP + Ammonium  (cytosol)
   Genes: none (spontaneous)

41. Adentylate kinase (ITP)
   AMP + ITP <=> ADP + IDP  (cytosol)
   Genes: k141_94_64

42. Nucleoside-triphosphatase (ITP), EC 3.6.1.5
   H2O + ITP => H+ + IDP + Phosphate  (cytosol)
   Genes: k141_47_109

43. Nucleoside triphosphate pyrophosphorylase (itp), EC 3.6.1.-, 3.6.1.8, 3.6.1.9
   H2O + ITP => H+ + IMP + Diphosphate  (cytosol)
   Genes: k141_101_40 or k141_94_101

44. Cytosine deaminase, EC 3.5.4.1
   Cytosine + H2O + H+ => Ammonium + Uracil  (cytosol)
   Genes: k141_47_125

45. Cytidylate kinase (CMP), EC 2.7.4.14, 2.7.4.25
   ATP + CMP <=> ADP + CDP  (cytosol)
   Genes: k141_159_227 or k141_94_142

46. Nucleoside-diphosphate kinase (ATP:CDP), EC 2.7.4.6
   ATP + CDP <=> ADP + CTP  (cytosol)
   Genes: k141_56_91 or k141_94_64

47. Nucleoside-triphosphatase (CTP), EC 3.6.1.15, 3.6.1.5
   CTP + H2O => CDP + H+ + Phosphate  (cytosol)
   Genes: k141_47_109

48. Pyruvate kinase(4), EC 2.7.1.40
   CDP + H+ + Phosphoenolpyruvate => CTP + Pyruvate  (cytosol)
   Genes: k141_121_83

49. Nucleoside triphosphate pyrophosphorylase (ctp), EC 3.6.1.65, 3.6.1.8, 3.6.1.9
   CTP + H2O => CMP + H+ + Diphosphate  (cytosol)
   Genes: k141_56_138 or k141_94_101

50. Ribonucleoside triphosphate reductase  CTP, EC 1.17.4.2
   CTP + Reduced thioredoxin => DCTP + H2O + Oxidized thioredoxin  (cytosol)
   Genes: k141_159_39 or k141_47_130

51. DCTP deaminase, EC 3.5.4.13
   DCTP + H2O + H+ => DUTP + Ammonium  (cytosol)
   Genes: k141_34_77

52. DUTP diphosphatase, EC 3.6.1.-, 3.6.1.23, 3.6.1.9
   DUTP + H2O => DUMP + H+ + Diphosphate  (cytosol)
   Genes: k141_48_4 or k141_78_10 or k141_94_101

53. 5'-nucleotidase (dUMP), EC 3.1.3.5, 3.1.3.89
   DUMP + H2O => Deoxyuridine + Phosphate  (cytosol)
   Genes: k141_29_39

54. Deoxyuridine kinase (ATP:Deoxyuridine), EC 2.7.1.145, 2.7.1.21
   ATP + Deoxyuridine => ADP + DUMP + H+  (cytosol)
   Genes: k141_47_86

55. Thymidylate synthase, EC 2.1.1.45
   DUMP + 5,10-Methylenetetrahydrofolate => 7,8-Dihydrofolate + DTMP  (cytosol)
   Genes: k141_159_214

56. DTMP kinase, EC 2.7.4.12, 2.7.4.13, 2.7.4.9
   ATP + DTMP <=> ADP + DTDP  (cytosol)

57. Nucleoside-diphosphate kinase (ATP:dTDP), EC 2.7.4.6
   ATP + DTDP <=> ADP + DTTP  (cytosol)
   Genes: k141_56_91 or k141_94_64

58. Nucleoside triphosphate pyrophosphorylase (dttp), EC 3.6.1.19, 3.6.1.9
   DTTP + H2O => DTMP + H+ + Diphosphate  (cytosol)
   Genes: k141_138_16 or k141_94_101

59. 5'-nucleotidase (dTMP), EC 3.1.3.35, 3.1.3.5, 3.1.3.89
   DTMP + H2O => Phosphate + Thymidine  (cytosol)
   Genes: k141_103_111 or k141_29_39

60. Thymidine kinase (ATP:thymidine), EC 2.7.1.145, 2.7.1.21
   ATP + Thymidine => ADP + DTMP + H+  (cytosol)
   Genes: k141_47_86

61. Uridylate kinase (dUMP), EC 2.7.4.13, 2.7.4.4, 2.7.4.9
   ATP + DUMP <=> ADP + DUDP  (cytosol)
   Genes: k141_159_227 or k141_47_117

62. Nucleoside-diphosphate kinase (ATP:dUDP), EC 2.7.4.6
   ATP + DUDP <=> ADP + DUTP  (cytosol)
   Genes: k141_56_91 or k141_94_64

63. Nucleoside-diphosphate kinase (ATP:dCDP), EC 2.7.4.6
   ATP + DCDP <=> ADP + DCTP  (cytosol)
   Genes: k141_56_91 or k141_94_64

64. Nucleoside triphosphate pyrophosphorylase (dctp), EC 3.6.1.12, 3.6.1.65, 3.6.1.9
   DCTP + H2O => DCMP + H+ + Diphosphate  (cytosol)
   Genes: k141_56_138 or k141_94_101

65. Cytidylate kinase (dCMP), EC 2.7.4.13, 2.7.4.14, 2.7.4.25
   ATP + DCMP <=> ADP + DCDP  (cytosol)
   Genes: k141_159_227

66. 5'-nucleotidase (dCMP), EC 3.1.3.5, 3.1.3.89
   DCMP + H2O => Deoxycytidine + Phosphate  (cytosol)
   Genes: k141_103_111 or k141_29_39

67. Deoxycytidine deaminase, EC 3.5.4.5
   Deoxycytidine + H2O + H+ => Deoxyuridine + Ammonium  (cytosol)
   Genes: k141_34_77

68. Ribonucleoside-triphosphate reductase (CTP) (flavodoxin)
   CTP + Flavodoxin (reduced) - obsolete => DCTP + Flavodoxin (oxidized) - obsolete + H2O  (cytosol)
   Genes: (k141_130_20 and k141_159_39) or (k141_159_39 and k141_35_31) or (k141_130_20 and k141_159_39 and k141_159_40) or (k141_159_39 and k141_159_40 and k141_35_31)

69. Ribonucleoside-diphosphate reductase (CDP), EC 1.17.4.1
   CDP + Reduced thioredoxin => DCDP + H2O + Oxidized thioredoxin  (cytosol)
   Genes: k141_126_45 or k141_47_130 or k141_47_212 or k141_9_7

70. Diguanylate cyclase
   2 GTP => Cyclic diguanosine monophosphate + 2 Diphosphate  (cytosol)
   Genes: k141_110_23 or k141_130_13 or k141_23_10 or k141_50_125 or k141_73_6

71. GTP diphosphohydrolase, EC 3.6.1.5
   GTP + 2 H2O => GMP + 2 H+ + 2 Phosphate  (cytosol)
   Genes: k141_103_116

72. GTP amine hydrolysis (spontaneous)
   GTP + H2O + H+ => Ammonium + XTP  (cytosol)
   Genes: none (spontaneous)

73. Nucleoside triphosphate pyrophosphorylase (xtp), EC 3.6.1.-, 3.6.1.66
   H2O + XTP => H+ + Diphosphate + Xanthosine 5'-phosphate  (cytosol)
   Genes: k141_101_40 or k141_94_101

74. Guanylate cyclase, EC 4.6.1.1, 4.6.1.2
   GTP => 3',5'-Cyclic GMP + Diphosphate  (cytosol)
   Genes: k141_121_9 or k141_130_13

75. 3',5'-cyclic-nucleotide phosphodiesterase, EC 3.1.4.17, 3.1.4.35
   3',5'-Cyclic GMP + H2O => GMP + H+  (cytosol)
   Genes: k141_34_131

76. Linear diguanylate phosphodiesterase
   5-Phosphoguanylyl(3->5)guanosine + H2O => 2 GMP + H+  (cytosol)

77. Nucleoside-diphosphate kinase (ATP:GDP), EC 2.7.4.6
   ATP + GDP <=> ADP + GTP  (cytosol)
   Genes: k141_56_91 or k141_94_64

78. Nucleoside-diphosphate kinase (ATP:UDP), EC 2.7.4.6
   ATP + UDP <=> ADP + UTP  (cytosol)
   Genes: k141_56_91 or k141_94_64

79. Nucleoside triphosphate pyrophosphorylase (utp), EC 3.6.1.8, 3.6.1.9
   H2O + UTP => H+ + Diphosphate + UMP  (cytosol)
   Genes: k141_138_16 or k141_94_101

80. Ribonucleoside triphosphate reductase  UTP, EC 1.17.4.2
   Reduced thioredoxin + UTP => DUTP + H2O + Oxidized thioredoxin  (cytosol)
   Genes: k141_159_39 or k141_47_130

81. Ribonucleoside-triphosphate reductase (UTP) (flavodoxin)
   Flavodoxin (reduced) - obsolete + UTP => DUTP + Flavodoxin (oxidized) - obsolete + H2O  (cytosol)
   Genes: (k141_130_20 and k141_159_39) or (k141_159_39 and k141_35_31) or (k141_130_20 and k141_159_39 and k141_159_40) or (k141_159_39 and k141_159_40 and k141_35_31)

82. Nicotinate-nucleotide adenylyltransferase, EC 2.7.7.1, 2.7.7.18
   ATP + H+ + Nicotinate D-ribonucleotide <=> Deamino-NAD+ + Diphosphate  (cytosol)
   Genes: k141_159_128

83. 5'-nucleotidase (XMP), EC 3.1.3.5
   H2O + Xanthosine 5'-phosphate => Phosphate + Xanthosine  (periplasm)
   Genes: k141_120_13

84. 5'-nucleotidase (IMP), EC 3.1.3.5, 3.1.3.99
   H2O + IMP => Inosine + Phosphate  (periplasm)
   Genes: k141_120_13

85. 5'-nucleotidase (dIMP) (periplasm)
   DIMP C10H12N4O7P + H2O => Deoxyinosine + Phosphate  (periplasm)
   Genes: k141_120_13

86. 5'-nucleotidase (dUMP), EC 3.1.3.5, 3.1.3.89
   DUMP + H2O => Deoxyuridine + Phosphate  (periplasm)
   Genes: k141_120_13

87. 5'-nucleotidase (UMP), EC 3.1.3.5
   H2O + UMP => Phosphate + Uridine  (periplasm)
   Genes: k141_120_13

88. 5'-nucleotidase (dCMP), EC 3.1.3.5, 3.1.3.89
   DCMP + H2O => Deoxycytidine + Phosphate  (periplasm)
   Genes: k141_120_13

89. 5'-nucleotidase (CMP), EC 3.1.3.5, 3.1.3.91
   CMP + H2O => Cytidine + Phosphate  (cytosol)
   Genes: k141_103_111 or k141_29_39

90. Cytidine deaminase, EC 3.5.4.5
   Cytidine + H2O + H+ => Ammonium + Uridine  (cytosol)
   Genes: k141_1_181

91. ATP:cytidine 5'-phosphotransferase, EC 2.7.1.213, 2.7.1.48
   ATP + Cytidine => ADP + CMP + H+  (cytosol)
   Genes: k141_126_80 or k141_37_12

92. Cytidine kinase (GTP), EC 2.7.1.213, 2.7.1.48
   Cytidine + GTP => CMP + GDP + H+  (cytosol)
   Genes: k141_126_80 or k141_37_12

93. 5'-nucleotidase (dTMP), EC 3.1.3.35, 3.1.3.5, 3.1.3.89
   DTMP + H2O => Phosphate + Thymidine  (periplasm)
   Genes: k141_120_13

94. 5'-nucleotidase (dAMP), EC 3.1.3.5, 3.1.3.89
   DAMP + H2O => Deoxyadenosine + Phosphate  (periplasm)
   Genes: k141_120_13

95. 5'-nucleotidase (AMP), EC 3.1.3.5
   AMP + H2O => Adenosine + Phosphate  (cytosol)
   Genes: k141_103_111 or k141_120_13 or k141_29_39

96. Adenosine deaminase, EC 3.5.4.4
   Adenosine + H2O + H+ => Inosine + Ammonium  (cytosol)
   Genes: k141_47_125

97. Adenosine kinase, EC 2.7.1.20, 2.7.1.74
   Adenosine + ATP => ADP + AMP + H+  (cytosol)
   Genes: k141_121_40 or k141_94_64

98. 5'-nucleotidase (dGMP), EC 3.1.3.5, 3.1.3.89
   DGMP + H2O => Deoxyguanosine + Phosphate  (periplasm)
   Genes: k141_120_13

99. Nucleoside-triphosphatase (GTP), EC 3.6.1.15, 3.6.1.5, 3.6.5.1, 3.6.5.2, 3.6.5.3, 3.6.5.4, 3.6.5.5, 3.6.5.6
   GTP + H2O => GDP + H+ + Phosphate  (cytosol)
   Genes: k141_103_93 or k141_144_10 or k141_47_101 or k141_47_109 or k141_77_38 or (k141_101_40 and k141_47_189 and k141_77_26 and k141_77_38)

100. Nucleoside triphosphate pyrophosphorylase (gtp), EC 3.6.1.-, 3.6.1.8, 3.6.1.9
   GTP + H2O => GMP + H+ + Diphosphate  (cytosol)
   Genes: k141_121_56 or k141_94_101

101. Nucleoside triphosphate pyrophosphorylase (atp), EC 3.6.1.8, 3.6.1.9
   ATP + H2O => AMP + H+ + Diphosphate  (cytosol)
   Genes: k141_94_101

102. Nucleoside triphosphate tripolyhydrolase
   GTP + H2O => Guanosine + Inorganic triphosphate  (cytosol)
   Genes: k141_78_11

103. Pyruvate kinase(2), EC 2.7.1.40
   H+ + Phosphoenolpyruvate + UDP => Pyruvate + UTP  (cytosol)
   Genes: k141_121_83

104. Pyruvate kinase(3), EC 2.7.1.40
   GDP + H+ + Phosphoenolpyruvate => GTP + Pyruvate  (cytosol)
   Genes: k141_121_83

105. Ribonucleoside-diphosphate reductase (ADP), EC 1.17.4.1
   ADP + Reduced thioredoxin => DADP + H2O + Oxidized thioredoxin  (cytosol)
   Genes: k141_126_45 or k141_47_130 or k141_47_212 or k141_9_7

106. Deoxyadenylate kinase, EC 2.7.4.11, 2.7.4.13, 2.7.4.3
   ATP + DAMP <=> ADP + DADP  (cytosol)
   Genes: k141_94_64

107. Nucleoside-diphosphate kinase (ATP:dADP), EC 2.7.4.6
   ATP + DADP <=> ADP + DATP  (cytosol)
   Genes: k141_56_91 or k141_94_64

108. DATP amine hydrolysis (spontaneous)
   DATP + H2O + H+ => DITP(4-) + Ammonium  (cytosol)
   Genes: none (spontaneous)

109. Nucleoside-triphosphatase (dITP)
   DITP(4-) + H2O => DIDP; 2'-deoxyinosine-5'-diphosphate(3-) + H+ + Phosphate  (cytosol)
   Genes: k141_101_40

110. Nucleoside triphosphate pyrophosphorylase (ditp), EC 3.6.1.-, 3.6.1.66
   DITP(4-) + H2O => DIMP C10H12N4O7P + H+ + Diphosphate  (cytosol)
   Genes: k141_101_40 or k141_94_101

111. 5'-nucleotidase (dIMP)
   DIMP C10H12N4O7P + H2O => Deoxyinosine + Phosphate  (cytosol)

112. Nucleoside triphosphate pyrophosphorylase (datp), EC 3.6.1.19, 3.6.1.9
   DATP + H2O => DAMP + H+ + Diphosphate  (cytosol)
   Genes: k141_94_101

113. 5'-nucleotidase (dAMP), EC 3.1.3.5, 3.1.3.89
   DAMP + H2O => Deoxyadenosine + Phosphate  (cytosol)
   Genes: k141_103_111 or k141_120_13 or k141_29_39

114. Deoxyadenosine deaminase, EC 3.5.4.4
   Deoxyadenosine + H2O + H+ => Deoxyinosine + Ammonium  (cytosol)
   Genes: k141_47_125

115. Ribonucleoside-diphosphate reductase (GDP), EC 1.17.4.1
   GDP + Reduced thioredoxin => DGDP + H2O + Oxidized thioredoxin  (cytosol)
   Genes: k141_126_45 or k141_47_130 or k141_47_212 or k141_9_7

116. Deoxyguanylate kinase (dGMP:ATP), EC 2.7.4.12, 2.7.4.13, 2.7.4.8
   ATP + DGMP <=> ADP + DGDP  (cytosol)
   Genes: k141_159_126

117. Nucleoside-diphosphate kinase (ATP:dGDP), EC 2.7.4.6
   ATP + DGDP <=> ADP + DGTP  (cytosol)
   Genes: k141_56_91 or k141_94_64

118. Nucleoside triphosphate pyrophosphorylase (dgtp), EC 3.6.1.-, 3.6.1.19, 3.6.1.9
   DGTP + H2O => DGMP + H+ + Diphosphate  (cytosol)
   Genes: k141_121_56 or k141_94_101

119. 5'-nucleotidase (dGMP), EC 3.1.3.5, 3.1.3.89
   DGMP + H2O => Deoxyguanosine + Phosphate  (cytosol)
   Genes: k141_103_111 or k141_120_13 or k141_29_39

120. Nucleoside triphosphate tripolyhydrolase, EC 3.1.5.1
   DGTP + H2O => Deoxyguanosine + Inorganic triphosphate  (cytosol)
   Genes: k141_78_11

121. Ribonucleoside-diphosphate reductase (UDP), EC 1.17.4.1
   Reduced thioredoxin + UDP => DUDP + H2O + Oxidized thioredoxin  (cytosol)
   Genes: k141_126_45 or k141_47_130 or k141_47_212 or k141_9_7

122. Ribonucleoside triphosphate reductase  ATP, EC 1.17.4.2
   ATP + Reduced thioredoxin => DATP + H2O + Oxidized thioredoxin  (cytosol)
   Genes: k141_159_39 or k141_47_130

123. Ribonucleoside-triphosphate reductase (ATP) (flavodoxin)
   ATP + Flavodoxin (reduced) - obsolete => DATP + Flavodoxin (oxidized) - obsolete + H2O  (cytosol)
   Genes: (k141_130_20 and k141_159_39) or (k141_159_39 and k141_35_31) or (k141_130_20 and k141_159_39 and k141_159_40) or (k141_159_39 and k141_159_40 and k141_35_31)

124. Ribonucleoside triphosphate reductase  GTP, EC 1.17.4.2
   GTP + Reduced thioredoxin => DGTP + H2O + Oxidized thioredoxin  (cytosol)
   Genes: k141_159_39 or k141_47_130

125. Ribonucleoside-triphosphate reductase (GTP) (flavodoxin)
   Flavodoxin (reduced) - obsolete + GTP => DGTP + Flavodoxin (oxidized) - obsolete + H2O  (cytosol)
   Genes: (k141_130_20 and k141_159_39) or (k141_159_39 and k141_35_31) or (k141_130_20 and k141_159_39 and k141_159_40) or (k141_159_39 and k141_159_40 and k141_35_31)

Subsystem: Nucleotide Salvage Pathway